AGORA2 Enterococcus faecalis ERV62: Tyrosine metabolism
Organism: Enterococcus faecalis ERV62
7 reactions and 14 genes.

reaction | equation | compartment | EC | gene rule | PMID
3, 4-Dihydroxyphenylethyleneglycol:NAD+ Oxidoreductase | 3,4-Dihydroxymandelaldehyde + H+ + NADH <=> 3,4-Dihydroxyphenylethyleneglycol + NAD+ | cytosol | 1.1.1.1 | WP_002359028.1 or HMPREF1335_RS10070 or HMPREF1335_RS10435 or WP_002382342.1 or HMPREF1335_RS07195 | -
3-Hydroxy-L-Tyrosine Carboxy-Lyase | L-dopa + H+ => CO2 + Dopamine | cytosol | 4.1.1.28 | 1134792.3.295.peg | -
prephenate dehydrogenase | NAD+ + Prephenate => 3-(4-hydroxyphenyl)pyruvate + CO2 + NADH | cytosol | 1.3.1.12 | 1134792.3.612_15.peg | -
Tyrosine Transaminase | 2-Oxoglutarate + L-tyrosine <=> 3-(4-hydroxyphenyl)pyruvate + L-glutamate | cytosol | 2.6.1.1, 2.6.1.5, 2.6.1.57, 2.6.1.9 | 1134792.3.1020_21.peg or 1134792.3.1311_21.peg or 1134792.3.452_16_21.peg or 1134792.3.452_16_21.peg | -
PrephenateNADP+ oxidoreductase(decarboxylating) | NADP+ + Prephenate => 3-(4-hydroxyphenyl)pyruvate + CO2 + NADPH | cytosol | 1.3.1.13 | HMPREF1335_RS06865 or WP_002382322.1 | -
ATP:[protein]-L-tyrosine O-phosphotransferase (receptor-type) | ATP + H+ + Protein tyrosine <=> Protein Tyrosine Phosphate + ADP | cytosol | - | WP_002382257.1 or WP_002386893.1 | -
L-Tyrosine Carboxy-Lyase | H+ + L-tyrosine => CO2 + Tyramine | cytosol | 4.1.1.25, 4.1.1.28 | 1134792.3.295.peg | -

Genes: WP_002359028.1, HMPREF1335_RS10070, HMPREF1335_RS10435, WP_002382342.1, HMPREF1335_RS07195, 1134792.3.295.peg, 1134792.3.612_15.peg, HMPREF1335_RS06865, WP_002382322.1, WP_002382257.1, WP_002386893.1, 1134792.3.1020_21.peg, 1134792.3.1311_21.peg, 1134792.3.452_16_21.peg